One subsystem of filtered-Reactions.tbl (DriesClose/Validation-PaRMMoSaHN), a genome-scale metabolic model of an organism or community that the file does not name: 3 reactions and 2 genes.

reaction | equation | compartment | EC | gene rule | PMID
pyruvate ferredoxin oxidoreductase | H+ + CO2 + Acetyl-CoA + 2 Reducedferredoxin ⇌ Pyruvate + CoA + 2 Oxidizedferredoxin | cytosol | 1.2.7.1, 1.2.7.2 | BCPNCO_11425 or BCPNCO_12770 | -
PDH2 | 2 H+ + Pyruvate + CoA + FMN → CO2 + Acetyl-CoA + FMNH2 | cytosol | 1.2.7.1, 1.2.7.2 | BCPNCO_11425 or BCPNCO_12770 | -
2-oxobutanoate:ferredoxin 2-oxidoreductase (CoA-propionylating) | CoA + 2-Oxobutyrate + 2 Oxidizedferredoxin → H+ + CO2 + Propionyl-CoA + 2 Reducedferredoxin | cytosol | 1.2.7.1, 1.2.7.2 | BCPNCO_11425 or BCPNCO_12770 | -

Subsystem: PWY-8275